E_rectale_ATCC33656 (cumbof/muODE): thioredoxin pathway
Organism: an organism or community that the file does not name
3 reactions and 1 gene.

1. NADPH:oxidized-thioredoxin oxidoreductase, EC 1.8.1.9
   H+ + NADPH + trdox → NADP + trdrd  (cytosol)
   Genes: NC_012781_1_765
   KEGG R02016; MetaNetX MNXR104766

2. L-cysteine,glutathione:NADP+ oxidoreductase (disulfide-forming), EC 1.8.1.9
   NADPH + S-Glutathionyl-L-cysteine → NADP + L-Cysteine + GSH  (cytosol)
   Genes: NC_012781_1_765
   KEGG R00900; MetaNetX MNXR106738

3. methaneselenol:NADP+ oxidoreductase, EC 1.8.1.9
   2 H+ + 2 NADPH + Methylselenic acid → 2 H2O + 2 NADP + Methaneselenol  (cytosol)
   Genes: NC_012781_1_765